Pentose phosphate pathway in Escherichia coli B093
Subsystem of AGORA2 Escherichia coli B093, a genome-scale metabolic model of Escherichia coli B093, version 2.01. It holds 30 reactions and 45 genes.

1. 5-dehydro-D-gluconate reductase (5DGLCNR), EC 1.1.1.69
   5-Dehydro-D-gluconate + H+ + NADPH <=> D-gluconate + NADP+  (cytosol)
   Genes: ESNG_RS17955 or WP_000998703.1
   MetaNetX MNXR7181

2. Gluconate dehydratase (GLCND), EC 4.2.1.39
   D-gluconate => 2-Dehydro-3-deoxy-D-gluconate + H2O  (cytosol)
   Genes: WP_001273756.1
   MetaNetX MNXR7637

3. gluconokinase (GNK), EC 2.7.1.12
   ATP + D-gluconate => 6-Phospho-D-gluconate + ADP + H+  (cytosol)
   Genes: (WP_000108319.1 or ESNG_RS13400 or ESNG_RS17965) or (ESNG_RS17965 or WP_000108319.1 or ESNG_RS13400)
   Rhea 19436; KEGG R01737; MetaNetX MNXR100390

4. 6-phosphogluconate dehydratase (EDD), EC 4.2.1.12
   6-Phospho-D-gluconate => 2-Dehydro-3-deoxy-D-gluconate 6-phosphate + H2O  (cytosol)
   Genes: 550674.3.1574_2.peg
   MetaNetX MNXR1874

5. 2-dehydro-3-deoxy-phosphogluconate aldolase (EDA), EC 4.1.2.14
   2-Dehydro-3-deoxy-D-gluconate 6-phosphate => Glyceraldehyde 3-phosphate + Pyruvate  (cytosol)

6. 2-Deoxy-D-ribose-5-phosphate acetaldehyde-lyase (DRPAr), EC 4.1.2.4
   2-deoxy-D-ribose 5-phosphate(2-) <=> Acetaldehyde + Glyceraldehyde 3-phosphate  (cytosol)
   Genes: ESNG_RS18410
   MetaNetX MNXR50871

7. Transaldolase (TALA), EC 2.2.1.2
   Glyceraldehyde 3-phosphate + Sedoheptulose 7-phosphate <=> D-Erythrose 4-phosphate + D-Fructose 6-phosphate  (cytosol)
   Genes: 550674.3.1099_41.peg
   KEGG R01827; MetaNetX MNXR104715

8. Sedoheptulose 1,7-bisphosphate D-glyceraldehyde-3-phosphate-lyase (FBA3), EC 4.1.2.13
   Sedoheptulose 1,7-bisphosphate <=> Dihydroxyacetone phosphate + D-Erythrose 4-phosphate  (cytosol)
   Genes: ESNG_RS19045 or ESNG_RS11170 or WP_000440772.1
   MetaNetX MNXR2186

9. Transketolase (TKT2), EC 2.2.1.1
   D-Erythrose 4-phosphate + D-xylulose 5-phosphate(2-) <=> D-Fructose 6-phosphate + Glyceraldehyde 3-phosphate  (cytosol)
   Genes: 550674.3.1009_42.peg or 550674.3.3669_42.peg or 550674.3.3670_42.peg
   KEGG R01830; MetaNetX MNXR104869

10. D-xylulose-5-phosphate:thiamin diphosphate glycolaldehydetransferase (TDPGAT)
   H+ + Thiamine diphosphate + D-xylulose 5-phosphate(2-) <=> alpha,beta-Dihydroxyethyl-ThDP + Glyceraldehyde 3-phosphate  (cytosol)
   Genes: WP_000006810.1

11. Transketolase (TKT1), EC 2.2.1.1
   alpha-D-Ribose 5-phosphate + D-xylulose 5-phosphate(2-) <=> Glyceraldehyde 3-phosphate + Sedoheptulose 7-phosphate  (cytosol)
   Genes: 550674.3.1009_42.peg or 550674.3.3669_42.peg or 550674.3.3670_42.peg
   MetaNetX MNXR104868

12. ATPSedoheptulose 7-phosphate 1-phosphotransferase (PFK_3), EC 2.7.1.11
   ATP + Sedoheptulose 7-phosphate => ADP + H+ + Sedoheptulose 1,7-bisphosphate  (cytosol)
   Genes: ESNG_RS07580
   MetaNetX MNXR4174

13. Phosphogluconate Dehydrogenase (GND), EC 1.1.1.351, 1.1.1.44
   6-Phospho-D-gluconate + NADP+ => CO2 + NADPH + D-ribulose 5-phosphate(2-)  (cytosol)
   Genes: 550674.3.4744_18.peg
   Rhea 10119; KEGG R01528; MetaNetX MNXR100389

14. Ribulose 5-Phosphate 3-Epimerase (RPE), EC 5.1.3.1
   D-ribulose 5-phosphate(2-) <=> D-xylulose 5-phosphate(2-)  (cytosol)
   Genes: WP_000816280.1 or ESNG_RS08770
   KEGG R01529; MetaNetX MNXR104083

15. Ribose-5-Phosphate Isomerase (RPI), EC 5.3.1.6
   alpha-D-Ribose 5-phosphate <=> D-ribulose 5-phosphate(2-)  (cytosol)
   MetaNetX MNXR104084

16. Deoxyribokinase (DRBK), EC 2.7.1.15
   ATP + 2-deoxy-D-ribose => 2-deoxy-D-ribose 5-phosphate(2-) + ADP + H+  (cytosol)
   Genes: WP_000621623.1 or ESNG_RS05460 or WP_000467087.1 or WP_001361791.1 or ESNG_RS02450
   Rhea 30874; KEGG R02750; MetaNetX MNXR97781

17. 2-Deoxy-D-Ribose 1-Phosphate 1, 5-Phosphomutase Ec:5.4.2.7 (r0570)
   2-Deoxy-D-ribose 1-phosphate <=> 2-deoxy-D-ribose 5-phosphate(2-)  (cytosol)
   Genes: (WP_000090603.1 or WP_000816471.1 or ESNG_RS18420) or ESNG_RS14460
   MetaNetX MNXR4396

18. glucose 6-phosphate dehydrogenase (G6PDH2)
   D-Glucose 6-phosphate + NADP+ => 6-phospho-D-glucono-1,5-lactone + H+ + NADPH  (cytosol)
   Genes: WP_000301727.1 or ESNG_RS16315

19. 6-Phosphogluconolactonase (PGL), EC 3.1.1.31
   6-phospho-D-glucono-1,5-lactone + H2O => 6-Phospho-D-gluconate + H+  (cytosol)
   Genes: 550674.3.667_32.peg
   Rhea 12559; KEGG R02035; MetaNetX MNXR102539

20. Glucose dehydrogenase (ubiquinone-8 as acceptor), periplasmatic (GLCDepp)
   D-glucose [periplasm] + H2O [periplasm] + Ubiquinone-8 [cytosol] => D-gluconate [periplasm] + H+ [periplasm] + Ubiquinol-8 [cytosol]

21. D-glucose:ubiquinone oxidoreductase (GLUORi)
   D-glucose + Ubiquinone-8 => Gluconolactone + Ubiquinol-8  (cytosol)
   Genes: WP_001306211.1

22. ATP:Sedoheptulose 1-Phosphotransferase (HMR_9800), EC 2.7.1.3
   Sedoheptulose + ATP <=> Sedoheptulose 1-phosphate + ADP + H+  (cytosol)
   Genes: ESNG_RS00260
   KEGG R03819

23. L-idonate 5-dehydrogenase (IDOND), EC 1.1.1.264
   5-Dehydro-D-gluconate + H+ + NADH <=> L-Idonate + NAD+  (cytosol)
   Genes: (WP_001197409.1 or ESNG_RS17960) or (WP_001197409.1 or ESNG_RS17960)
   MetaNetX MNXR21918

24. L-indonate 5-dehydrogenase (NADP) (IDOND2), EC 1.1.1.264
   5-Dehydro-D-gluconate + H+ + NADPH => L-Idonate + NADP+  (cytosol)
   Genes: (ESNG_RS17960 or WP_001197409.1) or (ESNG_RS17960 or WP_001197409.1)
   MetaNetX MNXR6719

25. Phosphopentomutase (PPM), EC 5.4.2.-, 5.4.2.2, 5.4.2.7
   alpha-D-Ribose 1-phosphate <=> alpha-D-Ribose 5-phosphate  (cytosol)
   Genes: (WP_000090603.1 or WP_000816471.1 or ESNG_RS18420) or (WP_000775777.1 or ESNG_RS04315) or ESNG_RS14460
   MetaNetX MNXR103115

26. Phosphoribosylpyrophosphate Synthetase (PRPPS), EC 2.7.6.1
   ATP + alpha-D-Ribose 5-phosphate <=> AMP + H+ + 5-Phospho-alpha-D-ribose 1-diphosphate  (cytosol)
   Genes: WP_001298109.1 or ESNG_RS03245
   MetaNetX MNXR103215

27. Ribokinase (RBK), EC 2.7.1.15
   ATP + D-ribose => ADP + H+ + alpha-D-Ribose 5-phosphate  (cytosol)
   Genes: WP_000621623.1 or ESNG_RS05460 or WP_000467087.1 or WP_001361791.1 or ESNG_RS02450
   MetaNetX MNXR103431

28. D-Ribulokinase (RBK_D), EC 2.7.1.47
   ATP + D-ribulose => ADP + H+ + D-ribulose 5-phosphate(2-)  (cytosol)
   Genes: (ESNG_RS04335 or WP_000951837.1) or (WP_001195576.1 or ESNG_RS11135)

29. L-ribulokinase (L-ribulose) (RBK_L1), EC 2.7.1.16
   ATP + L-Ribulose => ADP + H+ + L-Ribulose 5-phosphate  (cytosol)
   Genes: ESNG_RS04335 or WP_000951837.1
   MetaNetX MNXR5448

30. Xylulokinase (XYLK), EC 2.7.1.17
   ATP + D-xylulose => ADP + H+ + D-xylulose 5-phosphate(2-)  (cytosol)
   Genes: ESNG_RS11525
   KEGG R01639; MetaNetX MNXR105255